One subsystem of KBase model GCF_000253035.1, a genome-scale metabolic model of Parachlamydia acanthamoebae UV-7: 35 reactions and 23 genes.
The model file names no subsystems; reactions are grouped by the subsystem or pathway that their identifiers have in BiGG, VMH, KEGG or MetaCyc, so a group may be only a fragment of its pathway.

reaction | equation | compartment | EC | gene rule | PMID
ATP:CMP phosphotransferase | ATP + CMP + H+ <-> ADP + CDP | cytosol | 2.7.4.14, 2.7.4.25 | PUV_RS10595 | -
2'-Deoxycytidine diphosphate:oxidized-thioredoxin 2'-oxidoreductase | CDP + trdrd -> H2O + dCDP + trdox | cytosol | 1.17.4.1 | PUV_RS00050 or PUV_RS00045 | -
ATP:dCDP phosphotransferase | ATP + dCDP <-> ADP + dCTP | cytosol | 2.7.4.6 | PUV_RS05480 and PUV_RS05470 | -
dCTP aminohydrolase | H2O + H+ + dCTP -> NH3 + dUTP | cytosol | 3.5.4.13 | PUV_RS03900 | -
ATP:dUDP phosphotransferase | ATP + dUDP <-> ADP + dUTP | cytosol | 2.7.4.6 | PUV_RS05480 and PUV_RS05470 | -
dUTP nucleotidohydrolase | H2O + dUTP -> PPi + 2 H+ + dUMP | cytosol | 3.6.1.19, 3.6.1.23 | PUV_RS02195 | -
2'-Deoxyuridine 5'-monophosphate phosphohydrolase | H2O + dUMP -> Phosphate + Deoxyuridine | cytosol | 3.1.3.5 | PUV_RS09035 | -
5,10-Methylenetetrahydrofolate:dUMP C-methyltransferase | 5-10-Methylenetetrahydrofolate + dUMP -> dTMP + Dihydrofolate | cytosol | 2.1.1.45 | - | -
ATP:dTMP phosphotransferase | ATP + H+ + dTMP <-> ADP + dTDP | cytosol | 2.7.4.12, 2.7.4.13, 2.7.4.9 | PUV_RS06945 | -
ATP:dTDP phosphotransferase | ATP + dTDP <-> ADP + TTP | cytosol | 2.7.4.6 | PUV_RS05480 and PUV_RS05470 | -
ATP:dCMP phosphotransferase | ATP + H+ + dCMP <-> ADP + dCDP | cytosol | 2.7.4.14, 2.7.4.25 | PUV_RS10595 | -
NADPH:oxidized-thioredoxin oxidoreductase | NADPH + H+ + trdox <-> NADP + trdrd | cytosol | 1.6.4.5, 1.8.1.9 | PUV_RS09460 | -
2'-Deoxyuridine 5'-diphosphate:oxidized-thioredoxin 2'-oxidoreductase | UDP + trdrd -> H2O + dUDP + trdox | cytosol | 1.17.4.1 | PUV_RS00050 or PUV_RS00045 | -
ATP:CDP phosphotransferase | ATP + CDP <-> ADP + CTP | cytosol | 2.7.4.6 | PUV_RS05480 and PUV_RS05470 | -
UTP:ammonia ligase(ADP-forming) | ATP + NH3 + UTP <-> ADP + Phosphate + CTP + 2 H+ | cytosol | 6.3.4.2 | PUV_RS07610 | -
CTP aminohydrolase | H2O + CTP + H+ -> NH3 + UTP | cytosol | 3.5.4.13 | PUV_RS03900 | -
UTP:L-glutamine amido-ligase (ADP-forming) | H2O + ATP + L-Glutamine + UTP -> ADP + Phosphate + L-Glutamate + CTP + 2 H+ | cytosol | 6.3.4.2 | PUV_RS07610 | -
UTP:cytidine 5'-phosphotransferase | UTP + Cytidine <-> UDP + CMP + H+ | cytosol | 2.7.1.48 | PUV_RS03475 | -
ATP:UDP phosphotransferase | ATP + UDP <-> ADP + UTP | cytosol | 2.7.4.6 | PUV_RS05480 and PUV_RS05470 | -
ITP:cytidine 5'-phosphotransferase | ITP + Cytidine <-> CMP + H+ + IDP | cytosol | 2.7.1.48 | PUV_RS10595 | -
ITP:uridine 5'-phosphotransferase | ITP + Uridine <-> H+ + IDP + UMP | cytosol | 2.7.1.48 | PUV_RS03475 | -
GTP:uridine 5'-phosphotransferase | GTP + Uridine <-> GDP + H+ + UMP | cytosol | 2.7.1.48 | PUV_RS03475 | -
ATP:uridine 5'-phosphotransferase | ATP + Uridine <-> ADP + H+ + UMP | cytosol | 2.7.1.48 | PUV_RS03475 | -
UDP-glucose glucophosphohydrolase | 2 H+ + Glucose-1-phosphate + UMP -> H2O + UDP-glucose | cytosol | 3.6.1.45, 3.6.1.8, 3.6.1.9 | - | -
GTP:cytidine 5'-phosphotransferase | GTP + Cytidine <-> GDP + CMP + H+ | cytosol | 2.7.1.-, 2.7.1.48 | PUV_RS03475 | -
uracil hydro-lyase (adding D-ribose 5-phosphate;pseudouridine-5'-phosphate-forming) | Uracil + ribose-5-phosphate -> H2O + Pseudouridine 5'-phosphate | cytosol | 3.2.-.-, 4.2.1.70 | (PUV_RS08500 and PUV_RS09130 and PUV_RS00915) or (PUV_RS02245 and PUV_RS05945 and PUV_RS03200 and PUV_RS03335) | -
UMP:diphosphate phospho-alpha-D-ribosyltransferase | Uracil + PRPP -> PPi + H+ + UMP | cytosol | 2.4.2.9 | PUV_RS10065 | -
P1,P4-bis(5'-uridyl)-tetraphosphate uridylohydrolase | H2O + UppppU -> UTP + H+ + UMP | cytosol | 3.6.1.17 | PUV_RS04400 and PUV_RS09685 | -
ATP:cytidine 5'-phosphotransferase | ATP + Cytidine <-> ADP + CMP + H+ | cytosol | 2.7.1.-, 2.7.1.213, 2.7.1.48 | PUV_RS03475 | -
Deoxycytidine aminohydrolase | H2O + H+ + Deoxycytidine -> NH3 + Deoxyuridine | cytosol | 3.5.4.14, 3.5.4.5 | PUV_RS04120 | -
Cytidine aminohydrolase | H2O + H+ + Cytidine -> NH3 + Uridine | cytosol | 3.5.4.5 | PUV_RS04120 | -
(S)-Dihydroorotate amidohydrolase | H+ + N-Carbamoyl-L-aspartate -> H2O + S-Dihydroorotate | cytosol | 3.5.2.3 | - | -
(S)-dihydroorotate:fumarate oxidoreductase | O2 + S-Dihydroorotate -> H2O2 + Orotate | cytosol | 1.3.3.1, 1.3.98.1 | - | -
Orotidine-5'-phosphate:diphosphate phospho-alpha-D-ribosyl-transferase | PRPP + Orotate -> PPi + H+ + Orotidylic acid | cytosol | 2.4.2.10 | - | -
orotidine-5'-phosphate carboxy-lyase (UMP-forming) | H+ + Orotidylic acid -> CO2 + UMP | cytosol | 4.1.1.23 | - | -

Genes: PUV_RS10595, PUV_RS05480, PUV_RS05470, PUV_RS03475, PUV_RS08500, PUV_RS09130, PUV_RS00915, PUV_RS02245, PUV_RS05945, PUV_RS03200, PUV_RS03335, PUV_RS10065, PUV_RS07610, PUV_RS04400, PUV_RS09685, PUV_RS03900, PUV_RS04120, PUV_RS00050, PUV_RS00045, PUV_RS09035, PUV_RS02195, PUV_RS06945, PUV_RS09460

Subsystem: Pyrimidine metabolism